One subsystem of GCF_001422545 (apachecolab/GEM-Generation-Pipeline), a genome-scale metabolic model of an organism or community that the file does not name: 7 reactions and 6 genes.
The model file names no subsystems; reactions are grouped by the subsystem or pathway that their identifiers have in BiGG, VMH, KEGG or MetaCyc, so a group may be only a fragment of its pathway.

reaction | equation | compartment | EC | gene rule | PMID
DCMP deaminase | DCMP + H2O + H+ -> DUMP + Ammonium | cytosol | 3.5.4.12 | WP_056849397.1 | -
DCTP deaminase | CTP + H2O + H+ -> Ammonium + UTP | cytosol | 3.5.4.13 | WP_056851152.1 | -
Dihydropyrimidinase | 5,6-dihydrouracil + H2O -> N-Carbamoyl-beta-alanine + H+ | cytosol | 3.5.2.2 | WP_056851104.1 | -
Beta-ureidopropionase | N-Carbamoyl-beta-alanine + H2O + 2 H+ -> Beta-Alanine + CO2 + Ammonium | cytosol | 3.5.1.6 | WP_056848827.1 | -
ITP:cytidine 5'-phosphotransferase | Cytidine + ITP -> CMP + H+ + IDP | cytosol | 2.7.1.48 | WP_235527334.1 | -
Pyruvate kinase(5) | H+ + IDP + Phosphoenolpyruvate -> ITP + Pyruvate | cytosol | 2.7.1.40 | WP_056848294.1 | -
Uridine kinase (ITP:Uridine) | ITP + Uridine -> H+ + IDP + UMP | cytosol | 2.7.1.48 | WP_235527334.1 | -

Subsystem: Pyrimidine metabolism